model_w_kdg_ex (C-CoMP-STC/GEM-mit1002): Porphyrin and chlorophyll metabolism
Organism: an organism or community that the file does not name
17 reactions and 16 genes.
The model file names no subsystems; reactions are grouped by the subsystem or pathway that their identifiers have in BiGG, VMH, KEGG or MetaCyc, so a group may be only a fragment of its pathway.

1. Uroporphyrinogen I carboxy-lyase, EC 4.1.1.37
   4 H+ + UroporphyrinogenI -> 4 CO2 + CoproporphyrinogenI  (cytosol)
   Genes: hemE [WP_014951100.1]
   Rhea 31242; KEGG R04972; MetaNetX MNXR105141

2. ATP:cob(I)yrinic acid-a,c-diamide Cobeta-adenosyltransferase, EC 2.5.1.17
   ATP + H+ + Cob(I)yrinate diamide -> Triphosphate + Adenosyl cobyrinate diamide  (cytosol)
   Genes: G_WP_049586488.1 [WP_049586488.1]
   Rhea 11531; KEGG R05220; MetaNetX MNXR109401, MNXR134526

3. 5-aminolevulinate hydro-lyase (adding 5-aminolevulinate and cyclizing; porphobilinogen-forming), EC 4.2.1.24
   2 5-Aminolevulinate -> 2 H2O + H+ + Porphobilinogen  (cytosol)
   Genes: hemB [WP_039225046.1]
   Rhea 24067; KEGG R00036; MetaNetX MNXR103095

4. porphobilinogen:(4-[2-carboxyethyl]-3-[carboxymethyl]pyrrol-2-yl)methyltransferase (hydrolysing), EC 2.5.1.61, 4.3.1.8
   H2O + 4 Porphobilinogen -> 4 NH3 + Hydroxymethylbilane  (cytosol)
   Genes: hemC [WP_014947801.1]
   Rhea 13188, 13186; KEGG R00084; MetaNetX MNXR100658

5. Hydroxymethylbilane hydro-lyase(cyclizing), EC 4.2.1.75
   Hydroxymethylbilane <-> H2O + UroporphyrinogenIII  (cytosol)
   Genes: G_WP_039226924.1 [WP_039226924.1]
   Rhea 18968; KEGG R03165; MetaNetX MNXR105139

6. Uroporphyrinogen-III carboxy-lyase, EC 4.1.1.37
   4 H+ + UroporphyrinogenIII -> 4 CO2 + CoproporphyrinogenIII  (cytosol)
   Genes: hemE [WP_014951100.1]
   Rhea 19868, 19866; KEGG R03197; MetaNetX MNXR105140

7. coproporphyrinogen-III:S-adenosyl-L-methionine oxidoreductase(decarboxylating), EC 1.3.98.3, 1.3.99.22
   2 S-Adenosyl-L-methionine + CoproporphyrinogenIII -> 2 CO2 + 2 L-Methionine + ProtoporphyrinogenIX + 2 5'-Deoxyadenosine  (cytosol)
   Genes: hemN [WP_049587251.1]
   Rhea 15428, 15426; KEGG R06895; MetaNetX MNXR96881

8. Protoporphyrinogen-IX:oxygen oxidoreductase, EC 1.3.3.4
   3 O2 + 2 ProtoporphyrinogenIX -> 6 H2O + 2 Protoporphyrin  (cytosol)
   KEGG R03222; MetaNetX MNXR146109

9. protoheme ferro-lyase (protoporphyrin-forming), EC 4.99.1.1
   Protoporphyrin + Fe2+ <-> Heme + 2 H+  (cytosol)
   Genes: G_WP_049585717.1 [WP_049585717.1]
   Rhea 22586, 22587; KEGG R00310; MetaNetX MNXR138966, MNXR99471

10. protoheme IX farnesyltransferase, EC 2.5.1.-
   H2O + Heme + Farnesyldiphosphate -> PPi + H+ + hemeO  (cytosol)
   Genes: G_WP_049585524.1 [WP_049585524.1] and G_WP_049588447.1 [WP_049588447.1]
   Rhea 28071, 28073; KEGG R07411; MetaNetX MNXR142130, MNXR139535

11. Coproporphyrinogen:oxygen oxidoreductase(decarboxylating), EC 1.3.3.3
   O2 + 2 H+ + CoproporphyrinogenIII -> 2 H2O + 2 CO2 + ProtoporphyrinogenIX  (cytosol)
   Genes: hemF [WP_049586350.1]
   Rhea 18258, 18260; KEGG R03220; MetaNetX MNXR96880

12. S-Adenosyl-L-methionine:uroporphyrin-III C-methyltransferase, EC 1.3.1.76
   NAD + Precorrin 2 <-> NADH + 2 H+ + Sirohydrochlorin  (cytosol)
   Genes: cobA [WP_049587320.1] and cobA [WP_049586999.1]
   Rhea 15616; KEGG R03947; MetaNetX MNXR104373

13. S-Adenosyl-L-methionine:uroporphyrin-III C-methyltransferase, EC 4.99.1.4
   2 H+ + Siroheme <-> Sirohydrochlorin + Fe2+  (cytosol)
   Genes: cobA [WP_049587320.1] and cobA [WP_049586999.1]
   Rhea 24361, 24363; KEGG R02864; MetaNetX MNXR104375

14. Fe(II):oxygen oxidoreductase, EC 1.16.3.1
   O2 + 4 H+ + 4 Fe2+ -> 2 H2O + 4 fe3  (cytosol)
   Genes: G_WP_049588210.1 [WP_049588210.1] and bfr [WP_014949587.1] and bfr [WP_014949586.1]
   Rhea 11149, 11151; KEGG R00078; MetaNetX MNXR99561

15. (S)-4-Amino-5-oxopentanoate 4,5-aminomutase, EC 5.4.3.8
   5-Aminolevulinate <-> L-Glutamate1-semialdehyde  (cytosol)
   Genes: hemL [WP_014948008.1]
   Rhea 14268, 14266; KEGG R02272; MetaNetX MNXR99850

16. L-Glutamate:tRNA(Glu) ligase (AMP-forming), EC 6.1.1.17
   ATP + L-Glutamate + tRNA-Glu -> PPi + AMP + H+ + L-Glutamyl-tRNA-Glu  (cytosol)
   Genes: gltX [WP_049589208.1]
   KEGG R05578; MetaNetX MNXR145083

17. L-glutamate-semialdehyde: NADP+ oxidoreductase, EC 1.2.1.70
   NADPH + H+ + L-Glutamyl-tRNA-Glu -> NADP + L-Glutamate1-semialdehyde + tRNA-Glu  (cytosol)
   Genes: GluTR [WP_014949017.1]
   KEGG R04109; MetaNetX MNXR145079